One subsystem of AGORA2 Cutibacterium acnes HL044PA1, a genome-scale metabolic model of Cutibacterium acnes HL044PA1, version 2.01: 7 reactions and 8 genes.

- L-alanine + Water + Nicotinamide adenine dinucleotide -> proton + Nicotinamide adenine dinucleotide - reduced + Ammonium + Pyruvate in the cytosol. L-alanine dehydrogenase (EC 1.4.1.1), encoded by 765109.3.864.peg or 765109.3.1173.peg.
- L-alanine <-> D-alanine in the cytosol. Alanine Racemase (EC 5.1.1.1), encoded by 765109.3.849.peg.
- 2 D-alanine + ATP -> ADP + D-Alanyl-D-alanine + proton + hydrogenphosphate in the cytosol. D-alanine--D-alanine ligase (EC 6.3.2.4), no gene assigned.
- L-asparagine + Water -> L-aspartate + Ammonium in the cytosol. L-Asparagine Amidohydrolase / Cyanoamino Acid Metabolism / Nitrogen Metabolism Ec:3.5.1.1 Ec:3.5.1.38, encoded by 765109.3.1233_15.peg.
- L-aspartate + ATP + L-citrulline -> AMP + N(omega)-(L-Arginino)succinate + proton + Diphosphate in the cytosol. Argininosuccinate Synthase (EC 6.3.4.5), encoded by 765109.3.944_23.peg.
- N(omega)-(L-Arginino)succinate <-> L-arginine + Fumarate in the cytosol. Argininosuccinate Lyase (EC 4.3.2.1), encoded by 765109.3.2180_25.peg or 765109.3.2532_26.peg.
- L-aspartate -> Fumarate + Ammonium in the cytosol. L-aspartase (EC 4.3.1.1), encoded by HMPREF9607_RS07660.

Subsystem: Alanine and aspartate metabolism